One subsystem of BiGGr 562_50214, a genome-scale metabolic model of Escherichia coli (genome 562.50214): 29 reactions and 9 genes.
The model file names no subsystems; reactions are grouped by the subsystem or pathway that their identifiers have in BiGG, VMH, KEGG or MetaCyc, so a group may be only a fragment of its pathway.

reaction | equation | compartment | EC | gene rule | PMID
3-cis-2-trans-enoyl-CoA isomerase | oleoyl-CoA(4-) <-> trans-2-octadecenoyl-CoA(4-) | cytosol | 5.3.3.8 | JFBCMFDJ_00600 | -
3-hydroxyacyl-CoA dehydratase (3-hydroxyoctadecanoyl-CoA) | (3S)-3-hydroxyoctadecanoyl-CoA(4-) <-> H2O + trans-2-octadecenoyl-CoA(4-) | cytosol | 4.2.1.134, 4.2.1.17 | JFBCMFDJ_02238 or JFBCMFDJ_00600 | -
3-cis-2-trans-enoyl-CoA isomerase | (9Z)-myristoleoyl-CoA(4-) <-> trans-tetradec-2-enoyl-CoA(4-) | cytosol | 5.3.3.8 | JFBCMFDJ_00600 | -
3-hydroxyacyl-CoA dehydratase (3-hydroxytetradecanoyl-CoA) | (S)-3-hydroxytetradecanoyl-CoA(4-) <-> H2O + trans-tetradec-2-enoyl-CoA(4-) | cytosol | 4.2.1.17, 4.2.1.74 | JFBCMFDJ_02238 or JFBCMFDJ_00600 | -
3-cis-2-trans-enoyl-CoA isomerase | palmitoleoyl-CoA(4-) <-> (E)-hexadec-2-enoyl-CoA(4-) | cytosol | 5.3.3.8 | JFBCMFDJ_00600 | -
3-hydroxyacyl-CoA dehydratase (3-hydroxyhexadecanoyl-CoA) | (S)-3-hydroxypalmitoyl-CoA(4-) <-> H2O + (E)-hexadec-2-enoyl-CoA(4-) | cytosol | 4.2.1.17, 4.2.1.74 | JFBCMFDJ_02238 or JFBCMFDJ_00600 | -
3-hydroxyacyl-CoA dehydratase (3-hydroxydecanoyl-CoA) | (S)-3-hydroxydecanoyl-CoA(4-) <-> trans-dec-2-enoyl-CoA(4-) + H2O | cytosol | 4.2.1.17, 4.2.1.74 | JFBCMFDJ_02238 or JFBCMFDJ_00600 | -
acetyl-CoA carboxylase | acetyl-CoA(4-) + ATP(4-) + hydrogencarbonate -> ADP(3-) + hydron + malonyl-CoA(5-) + phosphate | cytosol | 6.4.1.2 | JFBCMFDJ_02262 and JFBCMFDJ_01207 and JFBCMFDJ_01206 and JFBCMFDJ_04536 | -
3-hydroxyacyl-CoA dehydrogenase (3-oxotetradecanoyl-CoA) | 3-oxotetradecanoyl-CoA(4-) + hydron + NADH(2-) <-> (S)-3-hydroxytetradecanoyl-CoA(4-) + NAD(1-) | cytosol | 1.1.1.211, 1.1.1.35 | JFBCMFDJ_00600 or JFBCMFDJ_02238 | -
3-hydroxyacyl-CoA dehydrogenase (3-oxodecanoyl-CoA) | 3-oxodecanoyl-CoA(4-) + hydron + NADH(2-) <-> (S)-3-hydroxydecanoyl-CoA(4-) + NAD(1-) | cytosol | 1.1.1.211, 1.1.1.35 | JFBCMFDJ_00600 or JFBCMFDJ_02238 | -
3-hydroxyacyl-CoA dehydrogenase (3-oxododecanoyl-CoA) | 3-oxolauroyl-CoA(4-) + hydron + NADH(2-) <-> (S)-3-hydroxylauroyl-CoA(4-) + NAD(1-) | cytosol | 1.1.1.211, 1.1.1.35 | JFBCMFDJ_00600 or JFBCMFDJ_02238 | -
3-hydroxyacyl-CoA dehydratase (3-hydroxydodecanoyl-CoA) | (S)-3-hydroxylauroyl-CoA(4-) <-> trans-dodec-2-enoyl-CoA(4-) + H2O | cytosol | 4.2.1.17, 4.2.1.74 | JFBCMFDJ_02238 or JFBCMFDJ_00600 | -
3-hydroxyacyl-CoA dehydrogenase (3-oxohexadecanoyl-CoA) | 3-oxopalmitoyl-CoA(4-) + hydron + NADH(2-) <-> (S)-3-hydroxypalmitoyl-CoA(4-) + NAD(1-) | cytosol | 1.1.1.211, 1.1.1.35 | JFBCMFDJ_02238 or JFBCMFDJ_00600 | -
3-hydroxyacyl-CoA dehydrogenase (acetoacetyl-CoA) | acetoacetyl-CoA(4-) + hydron + NADH(2-) <-> (S)-3-hydroxybutanoyl-CoA(4-) + NAD(1-) | cytosol | 1.1.1.35 | JFBCMFDJ_00600 or JFBCMFDJ_02238 | -
3-hydroxyacyl-CoA dehydratase (3-hydroxybutanoyl-CoA) | (S)-3-hydroxybutanoyl-CoA(4-) <-> crotonoyl-CoA(4-) + H2O | cytosol | 4.2.1.150, 4.2.1.17, 4.2.1.55 | JFBCMFDJ_02238 or JFBCMFDJ_00600 | -
3-hydroxyacyl-CoA dehydrogenase (3-oxohexanoyl-CoA) | 3-oxohexanoyl-CoA(4-) + hydron + NADH(2-) <-> (S)-3-hydroxyhexanoyl-CoA(4-) + NAD(1-) | cytosol | 1.1.1.211, 1.1.1.35 | JFBCMFDJ_00600 or JFBCMFDJ_02238 | -
3-hydroxyacyl-CoA dehydratase (3-hydroxyhexanoyl-CoA) | (S)-3-hydroxyhexanoyl-CoA(4-) <-> H2O + trans-hex-2-enoyl-CoA(4-) | cytosol | 4.2.1.17, 4.2.1.74 | JFBCMFDJ_02238 or JFBCMFDJ_00600 | -
3-hydroxyacyl-CoA dehydrogenase (3-oxooctanoyl-CoA) | 3-oxooctanoyl-CoA(4-) + hydron + NADH(2-) <-> (S)-3-hydroxyoctanoyl-CoA(4-) + NAD(1-) | cytosol | 1.1.1.211, 1.1.1.35 | JFBCMFDJ_00600 or JFBCMFDJ_02238 | -
3-hydroxyacyl-CoA dehydratase (3-hydroxyoctanoyl-CoA) | (S)-3-hydroxyoctanoyl-CoA(4-) <-> H2O + trans-oct-2-enoyl-CoA(4-) | cytosol | 4.2.1.17, 4.2.1.74 | JFBCMFDJ_02238 or JFBCMFDJ_00600 | -
3-hydroxyacyl-CoA dehydrogenase (3-oxooctadecanoyl-CoA), peroxisomal | 3-oxooctadecanoyl-CoA(4-) + hydron + NADH(2-) <-> (3S)-3-hydroxyoctadecanoyl-CoA(4-) + NAD(1-) | cytosol | 1.1.1.35 | JFBCMFDJ_00600 or JFBCMFDJ_02238 | -
acetyl-CoA C-acyltransferase (tetradecanoyl-CoA) (r) | acetyl-CoA(4-) + myristoyl-CoA(4-) <-> 3-oxopalmitoyl-CoA(4-) + coenzyme A(4-) | cytosol | - | JFBCMFDJ_02237 or JFBCMFDJ_00601 | -
acetyl-CoA C-acyltransferase (butanoyl-CoA) (r) | acetyl-CoA(4-) + butyryl-CoA(4-) <-> 3-oxohexanoyl-CoA(4-) + coenzyme A(4-) | cytosol | 2.3.1.16, 2.3.1.9 | JFBCMFDJ_02237 or JFBCMFDJ_00601 | -
acetyl-CoA C-acyltransferase (hexanoyl-CoA) (r) | acetyl-CoA(4-) + hexanoyl-CoA(4-) <-> 3-oxooctanoyl-CoA(4-) + coenzyme A(4-) | cytosol | 2.3.1.9 | JFBCMFDJ_02237 or JFBCMFDJ_00601 | -
acetyl-CoA C-acyltransferase (octanoyl-CoA) (r) | acetyl-CoA(4-) + octanoyl-CoA(4-) <-> 3-oxodecanoyl-CoA(4-) + coenzyme A(4-) | cytosol | 2.3.1.16, 2.3.1.9 | JFBCMFDJ_02237 or JFBCMFDJ_00601 | -
acetyl-CoA C-acyltransferase (decanoyl-CoA) (r) | acetyl-CoA(4-) + decanoyl-CoA(4-) <-> 3-oxolauroyl-CoA(4-) + coenzyme A(4-) | cytosol | 2.3.1.9 | JFBCMFDJ_00601 or JFBCMFDJ_02237 | -
acetyl-CoA C-acyltransferase (dodecanoyl-CoA) (r) | acetyl-CoA(4-) + lauroyl-CoA(4-) <-> 3-oxotetradecanoyl-CoA(4-) + coenzyme A(4-) | cytosol | - | JFBCMFDJ_02237 or JFBCMFDJ_00601 | -
acetyl-CoA C-acetyltransferase | 2 acetyl-CoA(4-) <-> acetoacetyl-CoA(4-) + coenzyme A(4-) | cytosol | 2.3.1.9 | JFBCMFDJ_02237 or JFBCMFDJ_00601 | -
acetyl-CoA acyltransferase (hexadecanoyl-CoA), (r) | 3-oxooctadecanoyl-CoA(4-) + coenzyme A(4-) <-> acetyl-CoA(4-) + palmitoyl-CoA(4-) | cytosol | - | JFBCMFDJ_02237 or JFBCMFDJ_00601 | -
acetyl-CoA:oxalate CoA-transferase | acetyl-CoA(4-) + oxalate(2-) <-> acetate + oxalyl-CoA(5-) | cytosol | - | JFBCMFDJ_02155 | -

Genes: JFBCMFDJ_02238, JFBCMFDJ_00600, JFBCMFDJ_02262, JFBCMFDJ_01207, JFBCMFDJ_01206, JFBCMFDJ_04536, JFBCMFDJ_02237, JFBCMFDJ_00601, JFBCMFDJ_02155

Subsystem: Membrane Lipid Metabolism